Glutathione metabolism in Pseudomonas fluorescens
Subsystem of Pseudomonas_fluorescens_SBW25_SEED_model (auz107/DS_Lab), a genome-scale metabolic model of Pseudomonas fluorescens. It holds 6 reactions and 12 genes.
The model file names no subsystems; reactions are grouped by the subsystem or pathway that their identifiers have in BiGG, VMH, KEGG or MetaCyc, so a group may be only a fragment of its pathway.

1. membrane alanyl aminopeptidase (rxn00650_c0), EC 3.4.13.3
   H2O + Cys-Gly ⇌ L-Cysteine + Glycine  (cytosol_0)
   Genes: kb|g.392.peg.2706 or (kb|g.392.peg.558 or kb|g.392.peg.2541) or kb|g.392.peg.906

2. gamma-L-Glutamyl-L-cysteine:glycine ligase (ADP-forming) (rxn00351_c0), EC 6.3.2.3
   ATP + gamma-Glutamylcysteine + Glycine → H+ + GSH + Phosphate + ADP  (cytosol_0)
   Genes: kb|g.392.peg.5218

3. Glutathione:hydrogen-peroxide oxidoreductase (rxn00205_c0), EC 1.11.1.9
   2 GSH + H2O2 → Oxidized glutathione + 2 H2O  (cytosol_0)
   Genes: kb|g.392.peg.4370

4. glutathione:NADP+ oxidoreductase (rxn00086_c0), EC 1.8.1.7
   NADP + 2 GSH ⇌ H+ + Oxidized glutathione + NADPH  (cytosol_0)
   Genes: kb|g.392.peg.2680

5. glutathione hydralase (periplasmic) (rxn00350_c0), EC 3.4.11.4
   GSH + H2O ⇌ L-Glutamate + Cys-Gly  (cytosol_0)
   Genes: kb|g.392.peg.3593 or kb|g.392.peg.6017 or kb|g.392.peg.2448 or kb|g.392.peg.2277

6. L-Glutamate:L-cysteine gamma-ligase (ADP-forming) (rxn00646_c0), EC 6.3.2.2
   ATP + L-Cysteine + L-Glutamate → H+ + gamma-Glutamylcysteine + Phosphate + ADP  (cytosol_0)
   Genes: kb|g.392.peg.4208

Genes: kb|g.392.peg.2706, kb|g.392.peg.558, kb|g.392.peg.2541, kb|g.392.peg.906, kb|g.392.peg.4208, kb|g.392.peg.4370, kb|g.392.peg.3593, kb|g.392.peg.6017, kb|g.392.peg.2448, kb|g.392.peg.2277, kb|g.392.peg.2680, kb|g.392.peg.5218